Pathway: Biosynthesis of vancomycin group antibiotics - Psychrobacter sp. YP14
KEGG pathway psyy01055
Organism: Psychrobacter sp. YP14 (Prokaryotes > Bacteria > other Gammaproteobacteria > Psychrobacter)
Derived from the reference map by orthology, which does not show that the pathway is active here.
Class: Metabolism > Metabolism of terpenoids and polyketides

[Reactions]
  dTDP-glucose => dTDP-4-oxo-6-deoxy-D-glucose. dTDP-glucose <=> dTDP-4-oxo-6-deoxy-D-glucose + H2O (R06513, EC 4.2.1.46). Catalysed by dTDP-glucose 4,6-dehydratase: rfbB (DLE54_04955).
  (S)-4-Hydroxymandelate => 4-Hydroxyphenylglyoxylate. (S)-4-Hydroxymandelate + Oxygen <=> 4-Hydroxyphenylglyoxylate + Hydrogen peroxide (R06633, EC 1.1.3.46). Catalysed by 4-hydroxymandelate oxidase: DLE54_06755, DLE54_06980.
